One subsystem of AGORA2 Blautia nov ERR1022424, a genome-scale metabolic model of Blautia nov ERR1022424, version 2.01: 49 reactions and 35 genes.

reaction | equation | compartment | EC | gene rule | PMID
2,3-Cyclic UMP 3-nucleotidohydrolase | 2,3-cyclic UMP(1-) + H2O -> 3-UMP(2-) + H+ | cytosol | 3.1.4.16 | ERR1022424.contigs.RAST.CDS.4289 | -
2,3-Cyclic CMP 3-nucleotidohydrolase | 2,3-Cyclic CMP + H2O -> 3-cmp + H+ | cytosol | 3.1.4.16 | ERR1022424.contigs.RAST.CDS.4289 | -
2,3-Cyclic AMP 3-nucleotidohydrolase | 2,3-Cyclic AMP + H2O -> 3-AMP(2-) + H+ | cytosol | 3.1.4.16 | ERR1022424.contigs.RAST.CDS.4289 | -
2,3-Cyclic GMP 3-nucleotidohydrolase | 2,3-Cyclic GMP + H2O -> 3-GMP + H+ | cytosol | 3.1.4.16 | ERR1022424.contigs.RAST.CDS.4289 | -
Adenylate Kinase | AMP + ATP <-> 2 ADP | cytosol | 2.7.4.3 | ERR1022424.contigs.RAST.CDS.2923 | -
ADPribose Diphosphatase | ADPribose + H2O -> AMP + 2 H+ + alpha-D-Ribose 5-phosphate | cytosol | 3.6.1.13 | ERR1022424.contigs.RAST.CDS.502 | -
Adenylosuccinate Synthase | L-aspartate + GTP + IMP -> N6-(1,2-Dicarboxyethyl)-AMP + GDP + 2 H+ + phosphate | cytosol | 6.3.4.4 | ERR1022424.contigs.RAST.CDS.1320 or ERR1022424.contigs.RAST.CDS.3281 or ERR1022424.contigs.RAST.CDS.3486 | -
3, 5-Bisphosphate Nucleotidase | H2O + adenosine 3,5-bismonophosphate(4-) -> AMP + phosphate | cytosol | 3.1.3.7, 3.1.3.97 | - | -
ATPcytidine 5-Phosphotransferase | ATP + Cytidine -> ADP + CMP + H+ | cytosol | 2.7.1.213, 2.7.1.48 | ERR1022424.contigs.RAST.CDS.3962 or ERR1022424.contigs.RAST.CDS.4028 | -
cytidine kinase (GTP) | Cytidine + GTP -> CMP + GDP + H+ | cytosol | 2.7.1.213, 2.7.1.48 | ERR1022424.contigs.RAST.CDS.3962 or ERR1022424.contigs.RAST.CDS.4028 | -
ITPcytidine 5-phosphotransferase | Cytidine + ITP(3-) -> CMP + H+ + IDP(3-) | cytosol | 2.7.4.14 | ERR1022424.contigs.RAST.CDS.4084 or ERR1022424.contigs.RAST.CDS.568 or ERR1022424.contigs.RAST.CDS.398 or ERR1022424.contigs.RAST.CDS.272 or ERR1022424.contigs.RAST.CDS.4303 or ERR1022424.contigs.RAST.CDS.2316 or ERR1022424.contigs.RAST.CDS.225 | -
Cytidylate Kinase (CMP) | ATP + CMP <-> ADP + CDP | cytosol | 2.7.4.14, 2.7.4.25 | ERR1022424.contigs.RAST.CDS.225 or ERR1022424.contigs.RAST.CDS.2316 or ERR1022424.contigs.RAST.CDS.272 or ERR1022424.contigs.RAST.CDS.4303 or ERR1022424.contigs.RAST.CDS.398 or ERR1022424.contigs.RAST.CDS.4084 or ERR1022424.contigs.RAST.CDS.568 | -
Cytidylate Kinase (dCMP) | ATP + dCMP <-> ADP + dCDP | cytosol | 2.7.4.13, 2.7.4.14, 2.7.4.25 | ERR1022424.contigs.RAST.CDS.2316 or ERR1022424.contigs.RAST.CDS.225 or ERR1022424.contigs.RAST.CDS.4303 or ERR1022424.contigs.RAST.CDS.272 or ERR1022424.contigs.RAST.CDS.398 or ERR1022424.contigs.RAST.CDS.4084 or ERR1022424.contigs.RAST.CDS.568 | -
Deoxyguanylate Kinase (dGMP:ATP) | ATP + dGMP <-> ADP + dGDP | cytosol | 2.7.4.12, 2.7.4.13, 2.7.4.8 | ERR1022424.contigs.RAST.CDS.4339 or ERR1022424.contigs.RAST.CDS.1511 | -
Deoxyuridine Kinase (ATP:Deoxyuridine) | ATP + Deoxyuridine -> ADP + dUMP + H+ | cytosol | 2.7.1.145, 2.7.1.21 | ERR1022424.contigs.RAST.CDS.4175 | -
Thymidylate Synthase | dUMP + 5,10-Methylenetetrahydrofolate -> 7,8-Dihydrofolate + dTMP | cytosol | 2.1.1.45 | ERR1022424.contigs.RAST.CDS.2166 | -
DTMP Kinase | ATP + dTMP -> ADP + dTDP | cytosol | 2.7.4.12, 2.7.4.13, 2.7.4.9 | - | -
Nucleoside-Diphosphate Kinase (ATP:dTDP) | ATP + dTDP <-> ADP + dTTP | cytosol | 2.7.4.6 | - | -
Deoxyuridine Phosphorylase | Deoxyuridine + phosphate <-> 2-Deoxy-D-ribose 1-phosphate + uracil | cytosol | 2.4.2.1, 2.4.2.2, 2.4.2.3, 2.4.2.4 | ERR1022424.contigs.RAST.CDS.3964 | -
IMP Dehydrogenase | H2O + IMP + NAD+ -> H+ + NADH + Xanthosine 5-phosphate | cytosol | 1.1.1.205 | ERR1022424.contigs.RAST.CDS.2185 or ERR1022424.contigs.RAST.CDS.1144 | -
GMP Synthase | ATP + L-glutamine + H2O + Xanthosine 5-phosphate -> AMP + L-glutamate + GMP + 2 H+ + Diphosphate | cytosol | 6.3.5.2 | ERR1022424.contigs.RAST.CDS.1684 | -
Guanylate Kinase (GMP:ATP) | ATP + GMP <-> ADP + GDP | cytosol | 2.7.4.8 | ERR1022424.contigs.RAST.CDS.4339 or ERR1022424.contigs.RAST.CDS.1511 | -
guanylate kinase (GMPdATP) | dATP + GMP <-> dADP + GDP | cytosol | 2.7.4.8 | ERR1022424.contigs.RAST.CDS.1511 or ERR1022424.contigs.RAST.CDS.4339 | -
ATP:AMP Phosphotransferase Ec:2.7.4.11 | ATP + dAMP(2-) <-> ADP + dADP | cytosol | 2.7.4.11 | ERR1022424.contigs.RAST.CDS.2923 | -
5-Nucleotidase (GMP) | GMP + H2O -> Guanosine + phosphate | cytosol | 3.1.3.5 | ERR1022424.contigs.RAST.CDS.844 | -
Guanosine ribohydrolase | Guanosine + H2O -> Guanine + D-ribose | cytosol | 3.2.2.1 | ERR1022424.contigs.RAST.CDS.4415 | -
5-Nucleotidase (XMP) | H2O + Xanthosine 5-phosphate -> phosphate + xanthosine | cytosol | 3.1.3.5 | ERR1022424.contigs.RAST.CDS.844 | -
Purine-Nucleoside Phosphorylase (Xanthosine) | phosphate + xanthosine <-> alpha-D-Ribose 1-phosphate + Xanthine | cytosol | 2.4.2.-, 2.4.2.1 | ERR1022424.contigs.RAST.CDS.3964 | -
Purine-Nucleoside Phosphorylase (Adenosine) | Adenosine + phosphate <-> Adenine + alpha-D-Ribose 1-phosphate | cytosol | 2.4.2.1 | ERR1022424.contigs.RAST.CDS.3964 | -
adenine deaminase | Adenine + H2O + H+ -> Hypoxanthine + Ammonium | cytosol | 3.5.4.2 | ERR1022424.contigs.RAST.CDS.2311 | -
hypoxanthine dehydrogenase | H2O + Hypoxanthine + NAD+ -> H+ + NADH + Xanthine | cytosol | 1.17.1.4 | (ERR1022424.contigs.RAST.CDS.3664 or ERR1022424.contigs.RAST.CDS.3668) or (ERR1022424.contigs.RAST.CDS.3669 or ERR1022424.contigs.RAST.CDS.271) or ERR1022424.contigs.RAST.CDS.3670 | -
Xanthosine hydrolase | H2O + xanthosine -> D-ribose + Xanthine | cytosol | 3.2.2.8 | ERR1022424.contigs.RAST.CDS.4415 | -
Inosine hydrolase | H2O + Inosine -> Hypoxanthine + D-ribose | cytosol | 3.2.2.8 | ERR1022424.contigs.RAST.CDS.4415 | -
Nucleoside-Diphosphate Kinase (ATP:GDP) | ATP + GDP <-> ADP + GTP | cytosol | 2.7.4.6 | - | -
Nucleoside-Diphosphate Kinase (ATP:UDP) | ATP + UDP <-> ADP + UTP | cytosol | 2.7.4.6 | - | -
CTP Synthase (NH3) | ATP + Ammonium + UTP -> ADP + CTP + 2 H+ + phosphate | cytosol | 6.3.4.2 | ERR1022424.contigs.RAST.CDS.491 | -
ribonucleoside-triphosphate reductase (CTP) | CTP + Reduced thioredoxin -> dCTP + H2O + Oxidized thioredoxin | cytosol | 1.17.4.2 | ERR1022424.contigs.RAST.CDS.4252 | -
UTPcytidine 5-phosphotransferase | Cytidine + UTP -> CMP + H+ + UDP | cytosol | 2.7.1.48 | ERR1022424.contigs.RAST.CDS.3962 or ERR1022424.contigs.RAST.CDS.4028 | -
ribonucleoside-triphosphate reductase (UTP) | Reduced thioredoxin + UTP -> dUTP + H2O + Oxidized thioredoxin | cytosol | 1.17.4.2 | ERR1022424.contigs.RAST.CDS.4252 | -
5-Nucleotidase (dAMP) | dAMP(2-) + H2O -> 2-deoxyadenosine + phosphate | cytosol | 3.1.3.5, 3.1.3.89 | ERR1022424.contigs.RAST.CDS.844 | -
Deoxyadenosine Deaminase | 2-deoxyadenosine + H2O + H+ -> Deoxyinosine + Ammonium | cytosol | 3.5.4.4 | ERR1022424.contigs.RAST.CDS.3967 | -
5-Nucleotidase (AMP) | AMP + H2O -> Adenosine + phosphate | cytosol | 3.1.3.5 | ERR1022424.contigs.RAST.CDS.844 | -
5-Nucleotidase (dGMP) | dGMP + H2O -> Deoxyguanosine + phosphate | cytosol | 3.1.3.5, 3.1.3.89 | ERR1022424.contigs.RAST.CDS.844 | -
ribonucleoside-triphosphate reductase (ATP) | ATP + Reduced thioredoxin -> dATP + H2O + Oxidized thioredoxin | cytosol | 1.17.4.2 | ERR1022424.contigs.RAST.CDS.4252 | -
ribonucleoside-triphosphate reductase (GTP) | GTP + Reduced thioredoxin -> dGTP + H2O + Oxidized thioredoxin | cytosol | 1.17.4.2 | ERR1022424.contigs.RAST.CDS.4252 | -
Nucleoside triphosphate tripolyhydrolase | dGTP + H2O -> Deoxyguanosine + triphosphate(5-) | cytosol | 3.1.5.1 | ERR1022424.contigs.RAST.CDS.4033 | -
adenylate kinase (Inorganic triphosphate) | AMP + triphosphate(5-) <-> ADP + Diphosphate | cytosol | 2.7.4.3 | ERR1022424.contigs.RAST.CDS.2923 | -
Thymidine Kinase (ATP:Thymidine) | ATP + Thymidine -> ADP + dTMP + H+ | cytosol | 2.7.1.145, 2.7.1.21 | ERR1022424.contigs.RAST.CDS.4175 | -
UMP Kinase | ATP + UMP <-> ADP + UDP | cytosol | 2.7.4.14, 2.7.4.22, 2.7.4.4 | - | -

Genes: ERR1022424.contigs.RAST.CDS.4289, ERR1022424.contigs.RAST.CDS.2311, ERR1022424.contigs.RAST.CDS.2923, ERR1022424.contigs.RAST.CDS.502, ERR1022424.contigs.RAST.CDS.1320, ERR1022424.contigs.RAST.CDS.3281, ERR1022424.contigs.RAST.CDS.3486, ERR1022424.contigs.RAST.CDS.491, ERR1022424.contigs.RAST.CDS.3962, ERR1022424.contigs.RAST.CDS.4028, ERR1022424.contigs.RAST.CDS.4084, ERR1022424.contigs.RAST.CDS.568, ERR1022424.contigs.RAST.CDS.398, ERR1022424.contigs.RAST.CDS.272, ERR1022424.contigs.RAST.CDS.4303, ERR1022424.contigs.RAST.CDS.2316, ERR1022424.contigs.RAST.CDS.225, ERR1022424.contigs.RAST.CDS.3967, ERR1022424.contigs.RAST.CDS.4339, ERR1022424.contigs.RAST.CDS.1511, ERR1022424.contigs.RAST.CDS.4175, ERR1022424.contigs.RAST.CDS.3964, ERR1022424.contigs.RAST.CDS.1684, ERR1022424.contigs.RAST.CDS.4415, ERR1022424.contigs.RAST.CDS.3664, ERR1022424.contigs.RAST.CDS.3668, ERR1022424.contigs.RAST.CDS.3669, ERR1022424.contigs.RAST.CDS.271, ERR1022424.contigs.RAST.CDS.3670, ERR1022424.contigs.RAST.CDS.2185, ERR1022424.contigs.RAST.CDS.1144, ERR1022424.contigs.RAST.CDS.844, ERR1022424.contigs.RAST.CDS.4033, ERR1022424.contigs.RAST.CDS.4252, ERR1022424.contigs.RAST.CDS.2166

Subsystem: Nucleotide interconversion